One subsystem of AGORA 1.03 Achromobacter xylosoxidans A8, a genome-scale metabolic model of Achromobacter xylosoxidans A8: 3 reactions and 10 genes.

- 2 proton + 2 superoxide → Hydrogen peroxide + O2 in the cytosol. Superoxide Dismutase (EC 1.15.1.1), encoded by ((g.3268.peg.5339)) or ((g.3268.peg.3541)) or ((g.3268.peg.2233)).
- Hydrogen peroxide + Reduced thioredoxin → 2 Water + Oxidized thioredoxin in the cytosol. hydrogen peroxide reductase (thioredoxin) (EC 1.11.1.15, 1.11.1.16), encoded by g.3268.peg.2535 or g.3268.peg.2128 or g.3268.peg.1848.
- 2 Hydrogen peroxide → 2 Water + O2 in the cytosol. Hydrogen-Peroxide:Hydrogen-Peroxide Oxidoreductase Ec:1.11.1.6, encoded by ((g.3268.peg.6112 or g.3268.peg.3176 or g.3268.peg.173 or g.3268.peg.2385)) or ((g.3268.peg.3176 or g.3268.peg.173 or g.3268.peg.2385 or g.3268.peg.6112)).

Genes: g.3268.peg.5339, g.3268.peg.3541, g.3268.peg.2233, g.3268.peg.2535, g.3268.peg.2128, g.3268.peg.1848, g.3268.peg.6112, g.3268.peg.3176, g.3268.peg.173, g.3268.peg.2385

Subsystem: ROS detoxification